One subsystem of Generated by homology with MetaCyc database (JunGeng/Microbiota-D3), a genome-scale metabolic model of Ruminococcus sp.: 4 reactions and 4 genes.

reaction | equation | compartment | EC | gene rule | PMID
decanoate oxidase | Decanoyl-ACP + oxygen => hydrogen peroxide + O-(S-2E-decenoylpantetheine-4'-phosphoryl)-L-serine residue | system | 1.3.3.6 | YP_007784460.1 | -
trans-2-decenoyl-ACP isomerase;(2E)-dec-2-enoyl-[acp] isomerase;trans-2-decenoyl-[acyl-carrier-protein] isomerase;trans-2-decenoyl-[acyl-carrier protein] isomerase | O-(S-2E-decenoylpantetheine-4'-phosphoryl)-L-serine residue <=> Cis-delta-3-decenoyl-ACPs | system | 5.3.3.14 | YP_007783336.1 or YP_007784460.1 | -
(5Z)-3-oxo-dodec-5-enoyl-[acp] synthase;beta-keto-cis-Delta5-dodecenoyl-[acp] synthase | Cis-delta-3-decenoyl-ACPs + Malonyl-acyl-carrierprotein- + H+ => Acyl carrier protein + CO2 + O-[S-3-oxo-(5Z-dodecenoylpantetheine)-4'-phosphoryl]-L-serine residue | system | 2.3.1.179, 2.3.1.41 | YP_007783333.1 | 11566998
3-oxo-cis-Delta5-dodecenoyl-[acp] reductase | NADPH + H+ + O-[S-3-oxo-(5Z-dodecenoylpantetheine)-4'-phosphoryl]-L-serine residue => NADP+ + O-[S-(3R)-hydroxy-(5Z)-dodecenoylpantetheine-4'-phosphoryl]-L-serine residue | system | 1.1.1.100 | YP_007783332.1 | -

Genes: YP_007783336.1, YP_007784460.1, YP_007783333.1, YP_007783332.1

Subsystem: (5Z)-dodecenoate biosynthesis II